TRYPTOPHAN METABOLISM in an organism or community that the file does not name
Subsystem of Reduced_model_CF_ZeLa_P6_Bio148 (LewisLabUCSD/iCHO3K), a genome-scale metabolic model of an organism or community that the file does not name. It holds 36 reactions and 50 genes.

reaction | equation | compartment | EC | gene rule | PMID
3HKYNAKGATm: 3-Hydroxy-L-kynurenine:2-oxoglutarate aminotransferase | 2-oxoglutarate + 3-hydroxy-l-kynurenine → l-glutamate(1-) + 4-(2-amino-3-hydroxyphenyl)-2,4-dioxobutanoate | mitochondrion | 2.6.1.7 | Got2 or LOC100771752 or Kyat3 or Kyat1 | -
r0647m: Spontaneous reaction | 4-(2-amino-3-hydroxyphenyl)-2,4-dioxobutanoate ⇌ h2o + xanthurenic acid | mitochondrion | - | - | -
RE2349M: Kynurenine-Oxoglutarate Transaminase | 2-oxoglutarate + 3-hydroxy-l-kynurenine ⇌ h2o + l-glutamate(1-) + xanthurenic acid | mitochondrion | - | Aadat | -
RE1233M: Kynurenine-Oxoglutarate Transaminase | 2-oxoglutarate + l-kynurenine ⇌ h2o + l-glutamate(1-) + kynurenate | mitochondrion | - | Kyat3 or Kyat1 | -
KYNATESYNm: 4-(2-Aminophenyl)-2,4-dioxobutanoate dehydratase (mitochondrial) | 4-(2-aminophenyl)-2,4-dioxobutanoate ⇌ h2o + kynurenate | mitochondrion | - | - | -
5HOXINDACTO2OX: 5-Hydroxyindoleacetaldehyde:oxygen oxidoreductase | h2o + o2 + 5-hydroxyindoleacetaldehyde → H+ + hydrogen peroxide + 5-hydroxyindoleacetate | cytosol | 1.2.3.1 | LOC100759157 or LOC100760212 or LOC100765484 or LOC113830655 or LOC100760504 | -
5HOXINDACTOX: 5-Hydroxyindoleacetaldehyde:NAD+ oxidoreductase Tryptophan metabolism EC:1.2.1.3 | h2o + NAD+ + 5-hydroxyindoleacetaldehyde ⇌ 2 H+ + NADH + 5-hydroxyindoleacetate | cytosol | 1.2.1.3 | Aldh7a1 or LOC100757658 or Aldh1b1 | -
ACACT1r: acetyl-CoA C-acetyltransferase | 2 acetyl-coa ⇌ CoA + acetoacetyl-coa | cytosol | 2.3.1.9 | LOC100760000 or LOC103163371 | -
ACACT1rm: acetyl-CoA C-acetyltransferase, mitochondrial | 2 acetyl-coa ⇌ CoA + acetoacetyl-coa | mitochondrion | - | (Hadha and Hadhb) or Acat1 or LOC103163371 | -
HACD1m: 3-hydroxyacyl-CoA dehydrogenase (acetoacetyl-CoA) (mitochondria) | H+ + NADH + acetoacetyl-coa ⇌ NAD+ + (s)-3-hydroxybutanoyl-coa | mitochondrion | 1.1.1.35 | Hsd17b10 or Hadh or (Hadha and Hadhb) | -
ECOAH1m: 3-hydroxyacyl-CoA dehydratase (3-hydroxybutanoyl-CoA) (mitochondria) | (s)-3-hydroxybutanoyl-coa ⇌ h2o + crotonoyl-coa | mitochondrion | 4.2.1.150, 4.2.1.17, 4.2.1.55 | Auh or (Hadha and Hadhb) or Echs1 | -
r0541: Glutaryl Coenzyme A: (Acceptor) 2, 3-Oxidoreductase (Decarboxylating) | H+ + ubiquinone-10 + glutaryl coenzyme a ⇌ co2 + ubiquinol-10 + crotonoyl-coa | mitochondrion | - | Gcdh | -
ALDD20xm: aldehyde dehydrogenase (indole-3-acetaldehyde, NAD), mitochondrial | h2o + NAD+ + indole 3 acetaldehyde c10h9no → 2 H+ + NADH + indole 3 acetate c10h8no2 | mitochondrion | 1.2.1.3 | Aldh1b1 or Aldh4a1 or Aldh2 | -
GLUTCOADHm: glutaryl-CoA dehydrogenase (mitochondria) | H+ + FAD + glutaryl coenzyme a → co2 + FADH2 + crotonoyl-coa | mitochondrion | 1.3.8.6, 1.3.99.7 | Gcdh | -
HACD1x: 3-hydroxyacyl-CoA dehydrogenase (acetoacetyl-CoA) (peroxisome) | H+ + NADH + acetoacetyl-coa ⇌ NAD+ + (s)-3-hydroxybutanoyl-coa | peroxisome | 1.1.1.35 | Ehhadh or Hsd17b4 | -
ECOAH1x: 3-hydroxyacyl-CoA dehydratase (3-hydroxybutanoyl-CoA) (perioxisome) | (s)-3-hydroxybutanoyl-coa ⇌ h2o + crotonoyl-coa | peroxisome | 4.2.1.150, 4.2.1.17, 4.2.1.55 | Ehhadh or Hsd17b4 or Ech1 | -
KYNAKGATm: L-Kynurenine:2-oxoglutarate aminotransferase, mitochondrial | 2-oxoglutarate + l-kynurenine → l-glutamate(1-) + 4-(2-aminophenyl)-2,4-dioxobutanoate | mitochondrion | 2.6.1.7 | Got2 or LOC100771752 or Kyat3 or Kyat1 | -
LTDCL: L-Tryptophan decarboxy-lyase | H+ + l-tryptophan → co2 + tryptamine cytosol | cytosol | 4.1.1.28 | Ddc | -
TRYPTAOX: Tryptamine:oxygen oxidoreductase(deaminating)(flavin-containing) | h2o + o2 + tryptamine cytosol → ammonium + hydrogen peroxide + indole 3 acetaldehyde c10h9no | cytosol | 1.4.3.21, 1.4.3.22, 1.4.3.4 | Maob or LOC100763954 or LOC100760815 or Aoc2 | -
ALDD20x: aldehyde dehydrogenase (indole-3-acetaldehyde, NAD) | h2o + NAD+ + indole 3 acetaldehyde c10h9no → 2 H+ + NADH + indole 3 acetate c10h8no2 | cytosol | 1.2.1.3 | LOC100756470 or LOC100757371 or Aldh7a1 or Aldh1a2 or LOC100757658 or Aldh3b2 or Aldh1a2 or LOC100755596 or LOC100761706 or LOC100768367 or LOC100768654 or Aldh1a2 or Aldh9a1 or Aldh1a3 | -
MELATN23DOX: Melatonin:oxygen 2,3-dioxygenase (indole-decyclizing) | o2 + melatn c → formyl-n-acetyl-5-methoxykynurenamine | cytosol | 1.13.11.52 | Ido2 or Ido1 | -
RE2439C: RE2439 | 4 H+ + 3 melatn c + 4 superoxide anion ⇌ 2 h2o + 3 formyl-n-acetyl-5-methoxykynurenamine | cytosol | - | - | -
TRPO2: L-Tryptophan:oxygen 2,3-oxidoreductase (decyclizing) | o2 + l-tryptophan → l formylkynurenine c11h12n2o4 | cytosol | 1.13.11.11, 1.13.11.52 | Tdo2 or Ido2 or Ido1 | -
FKYNH: N-Formyl-L-kynurenine amidohydrolase | h2o + l formylkynurenine c11h12n2o4 → H+ + formate + l-kynurenine | cytosol | 3.5.1.9 | Afmid | -
KYN3OX: kynurenine 3-monooxygenase | H+ + o2 + NADPH + l-kynurenine → h2o + NADP+ + 3 hydroxy l kynurenine c10h12n2o4 | cytosol | 1.14.13.9 | Kmo | -
3HKYNAKGAT: 3-Hydroxy-L-kynurenine:2-oxoglutarate aminotransferase | 2-oxoglutarate + 3 hydroxy l kynurenine c10h12n2o4 → l-glutamate(1-) + 4-(2-amino-3-hydroxyphenyl)-2,4-dioxobutanoate | cytosol | 2.6.1.7 | Aadat or Kyat1 | -
r0647: Spontaneous reaction | 4-(2-amino-3-hydroxyphenyl)-2,4-dioxobutanoate ⇌ h2o + xanthurenic acid | cytosol | - | - | -
RE2349C: Kynurenine-Oxoglutarate Transaminase | 2-oxoglutarate + 3 hydroxy l kynurenine c10h12n2o4 ⇌ h2o + l-glutamate(1-) + xanthurenic acid | cytosol | - | Kyat1 or Kyat3 or LOC100771752 | -
RE1233C: Kynurenine-Oxoglutarate Transaminase | 2-oxoglutarate + l-kynurenine ⇌ h2o + l-glutamate(1-) + 4-hydroxy-2-quinolinecarboxylic acid | cytosol | - | Kyat1 or Kyat3 or LOC100771752 | -
KYNATESYN: 4-(2-Aminophenyl)-2,4-dioxobutanoate dehydratase | 4-(2-aminophenyl)-2,4-dioxobutanoate ⇌ h2o + 4-hydroxy-2-quinolinecarboxylic acid | cytosol | - | - | -
3HXKYNDCL: 3-Hydroxykynurenamine decarboxy-lyase | H+ + 3 hydroxy l kynurenine c10h12n2o4 → co2 + 3-hydroxykynurenamine | cytosol | 4.1.1.- | Ddc | -
3HXKYNOXDA: 3-Hydroxykynurenamine:oxygen oxidoreductase(deaminating)(flavin-containing) | o2 + 3-hydroxykynurenamine → ammonium + hydrogen peroxide + quinoline-4,8-diol | cytosol | 1.4.3.4 | LOC100760815 or Maob | -
HKYNH: 3-Hydroxy-L-kynurenine hydrolase | h2o + 3 hydroxy l kynurenine c10h12n2o4 → l-alanine + 3 hydroxyanthranilate c7h7no3 | cytosol | 3.7.1.3 | LOC100771448 | -
3HAO: 3-hydroxyanthranilate 3,4-dioxygenase | o2 + 3 hydroxyanthranilate c7h7no3 → H+ + 2 amino 3 carboxymuconate semialdehyde c7h6no5 | cytosol | 1.13.11.6 | Haao | -
QUILSYN: Quinolinate Synthase (Eukaryotic) | 2 amino 3 carboxymuconate semialdehyde c7h6no5 → H+ + h2o + quinolinic acid | cytosol | - | - | -
KYNAKGAT: L-Kynurenine:2-oxoglutarate aminotransferase | 2-oxoglutarate + l-kynurenine → l-glutamate(1-) + 4-(2-aminophenyl)-2,4-dioxobutanoate | cytosol | 2.6.1.7 | Aadat or Kyat1 | -